Riboflavin metabolism in Lacticaseibacillus paracasei subsp. paracasei Lpp71
Subsystem of Lactobacillus paracasei subsp. paracasei Lpp71 (Tjmoutinho/Lactobacillus), a genome-scale metabolic model of Lacticaseibacillus paracasei subsp. paracasei Lpp71. It holds 3 reactions and 1 gene.
The model file names no subsystems; reactions are grouped by the subsystem or pathway that their identifiers have in BiGG, VMH, KEGG or MetaCyc, so a group may be only a fragment of its pathway.

1. 2,5-Diamino-6-hydroxy-4-(5-phosphoribosylamino)-pyrimidine 2-aminohydrolase, EC 3.5.4.26
   H2O + H+ + 2,5-Diamino-6-(5'-phosphoribosylamino)-4-pyrimidineone => NH3 + 5-Amino-6--5-phosphoribosylaminouracil  (cytosol)
   Genes: 1256207_._3_._peg_._965

2. ATP:riboflavin 5'-phosphotransferase, EC 2.7.1.26
   ATP + Riboflavin => ADP + FMN + H+  (cytosol)

3. ATP:FMN adenylyltransferase, EC 2.7.7.2
   ATP + FMN => PPi + FAD  (cytosol)